One subsystem of Prokaryote_Universal (emmamglass/reconstructor), a genome-scale metabolic model of an organism or community that the file does not name: 4 reactions.
The model file names no subsystems; reactions are grouped by the subsystem or pathway that their identifiers have in BiGG, VMH, KEGG or MetaCyc, so a group may be only a fragment of its pathway.

reaction | equation | compartment | EC | gene rule | PMID
RXN-12862 | H2O + Dehydroascorbate ⇌ dehydroascorbate (bicyclic form) | cytosol | - | - | -
dehydroascorbate hydrolase | dehydroascorbate (bicyclic form) ⇌ H+ + 2,3-Dioxo-L-gulonate | cytosol | - | - | -
RXN-12870 | 2,3-Dioxo-L-gulonate → (4R,5S)-3,4-dihydroxy-5-(hydroxymethyl)-2-oxooxolane-3-carboxylate | cytosol | - | - | -
RXN-12871 | H2O + (4R,5S)-3,4-dihydroxy-5-(hydroxymethyl)-2-oxooxolane-3-carboxylate ⇌ H+ + 2-carboxy-L-threo-pentonate | cytosol | - | - | -

Subsystem: L-ascorbate degradation V